One subsystem of bc1010 (lanl/metconsin), a genome-scale metabolic model of an organism or community that the file does not name: 3 reactions.
The model file names no subsystems; reactions are grouped by the subsystem or pathway that their identifiers have in BiGG, VMH, KEGG or MetaCyc, so a group may be only a fragment of its pathway.

reaction | equation | compartment | EC | gene rule | PMID
Undecaprenyl-diphosphate phosphohydrolase | Bactoprenyl diphosphate + H2O => Undecaprenylphosphate + 2 H+ + Phosphate | cytosol | 3.6.1.27 | - | -
UDP-N-acetylmuramoyl-L-alanyl-gamma-D-glutamyl-meso-2,6-diaminopimeloyl-D-alanyl-D-alanine:undecaprenyl-phosphate phospho-N-acetylmuramoyl-pentapeptide-transferase | Undecaprenylphosphate + UDP-N-acetylmuramoyl-L-alanyl-D-glutamyl-6-carboxy-L-lysyl-D-alanyl- D-alanine => UMP + Undecaprenyl-diphospho-N-acetylmuramoyl-L-alanyl-D-glutamyl-meso-2-6-diaminopimeloyl-D-alanyl-D-alanine | cytosol | 2.7.8.13 | - | -
UDP-N-acetyl-D-glucosamine:undecaprenyl-diphospho-N-acetylmuramoyl-L-alanyl-gamma-D-glutamyl-meso-2,6-diaminopimeloyl-D-alanyl-D-alanine 4-beta-N-acetylglucosaminlytransferase | UDP-N-acetylglucosamine + Undecaprenyl-diphospho-N-acetylmuramoyl-L-alanyl-D-glutamyl-meso-2-6-diaminopimeloyl-D-alanyl-D-alanine => UDP + Undecaprenyl-diphospho-N-acetylmuramoyl--N-acetylglucosamine-L-ala-D-glu-meso-2-6-diaminopimeloyl-D-ala-D-ala | cytosol | 2.4.1.227 | - | -

Subsystem: Peptidoglycan biosynthesis